One subsystem of SRR9274765.asm1 (Gibbons-Lab/2021_microbiome_course_data), a genome-scale metabolic model of an organism or community that the file does not name: 11 reactions and 4 genes.
The model file names no subsystems; reactions are grouped by the subsystem or pathway that their identifiers have in BiGG, VMH, KEGG or MetaCyc, so a group may be only a fragment of its pathway.

reaction | equation | compartment | EC | gene rule | PMID
TNT nitroreductase 4 Hydroxylamino 2 6 dinitrotoluene | H+ + 2 NADPH + 2 4 6 Trinitrotoluene => 4 Hydroxylamino 2 6 dinitrotoluene + H2O + 2 NADP+ | cytosol | - | k141_176_37 | -
2 4 6 dinitrotoluene meisenheimer dihydrideTNT derived hydroxylamines condensation | 4 Hydroxylamino 2 6 dinitrotoluene + 2 4 6 trinitrotoluene Meisenheimer dihydride complex => N N bis 3 5 dinitrotolyl amine + H2O + Nitrite | cytosol | - | none (spontaneous) | -
N N bis 3 5 dinitrotolyl  amine extrusion pump | N N bis 3 5 dinitrotolyl amine [cytosol] + H+ [periplasm] => N N bis 3 5 dinitrotolyl amine [extracellular space] + H+ [cytosol] | several | - | k141_163_57 and k141_32_14 and k141_91_7 | -
TNT nitroreductase 4 Hydroxylamino 2 6 dinitrotoluene | H+ + 2 NADH + 2 4 6 Trinitrotoluene => 4 Hydroxylamino 2 6 dinitrotoluene + H2O + 2 NAD+ | cytosol | - | k141_176_37 | -
TNT nitroreductase 2 Hydroxylamino 4 6 dinitrotoluene | H+ + 2 NADPH + 2 4 6 Trinitrotoluene => 2 Hydroxylamino 4 6 dinitrotoluene + H2O + 2 NADP+ | cytosol | - | k141_176_37 | -
2 4 6 dinitrotoluene meisenheimer dihydrideTNT derived hydroxylamines condensation | 2 Hydroxylamino 4 6 dinitrotoluene + 2 4 6 trinitrotoluene Meisenheimer dihydride complex => N 2 methyl 3 5 dinitrophenyl 4 methyl 3 5 dinitroaniline + H2O + Nitrite | cytosol | - | none (spontaneous) | -
N  2 methyl 3 5 dinitrophenyl  4 methyl 3 5 dinitroaniline extrusion pump | N 2 methyl 3 5 dinitrophenyl 4 methyl 3 5 dinitroaniline [cytosol] + H+ [periplasm] => N 2 methyl 3 5 dinitrophenyl 4 methyl 3 5 dinitroaniline [extracellular space] + H+ [cytosol] | several | - | k141_163_57 and k141_32_14 and k141_91_7 | -
TNT nitroreductase 2 Hydroxylamino 4 6 dinitrotoluene | H+ + 2 NADH + 2 4 6 Trinitrotoluene => 2 Hydroxylamino 4 6 dinitrotoluene + H2O + 2 NAD+ | cytosol | - | k141_176_37 | -
TNT nitroreductase Meisenheimer monohydride complex forming | H+ + NADPH + 2 2 4 6 Trinitrotoluene => NADP+ + 2 2 4 6 Trinitrotoluene Meisenheimer monohydride complex | cytosol | - | - | -
TNT nitroreductase Meisenheimer dihydride complex forming | H+ + NADPH + 2 2 4 6 Trinitrotoluene Meisenheimer monohydride complex => NADP+ + 2 2 4 6 trinitrotoluene Meisenheimer dihydride complex | cytosol | - | - | -
2 4 6 trinitrotoluene extrusion pump | H+ [periplasm] + 2 4 6 Trinitrotoluene [cytosol] => H+ [cytosol] + 2 4 6 Trinitrotoluene [extracellular space] | several | - | k141_163_57 and k141_32_14 and k141_91_7 | -

Genes: k141_163_57, k141_32_14, k141_91_7, k141_176_37

Subsystem: Xenobiotic tolerance